Glycine, serine, alanine, and threonine metabolism in Prevotella denticola F0289
Subsystem of EMBL GEMs Prevotella denticola F0289, a genome-scale metabolic model of Prevotella denticola F0289. It holds 3 reactions and 2 genes.
The model file names no subsystems; reactions are grouped by the subsystem or pathway that their identifiers have in BiGG, VMH, KEGG or MetaCyc, so a group may be only a fragment of its pathway.

1. Glycine C acetyltransferase  irreversible (GLYATi), EC 2.3.1.37
   L-2-Amino-3-oxobutanoate + CoA → Acetyl-CoA + Glycine  (cytosol)
   Genes: kbl [WP_004351360_1]

2. L-allo-Threonine Aldolase (THRA2i), EC 4.1.2.5
   L-Allo-threonine → Acetaldehyde + Glycine  (cytosol)
   Genes: WP_013671491.1

3. Threonine aldolase (THRAi), EC 4.1.2.5
   L-Threonine → Acetaldehyde + Glycine  (cytosol)
   Genes: WP_013671491.1